Cardiolipin Biosynthesis CL(18:2(9Z,12Z)/20:5(5Z,8Z,11Z,14Z,17Z)/22:6(4Z,7Z,10Z,13Z,16Z,19Z)/18:1(9Z)) (SMP0218485)

Organism: Homo sapiens
Category: Metabolite Pathway / Metabolic

Summary
Cardiolipin (CL) is an important component of the inner mitochondrial membrane where it constitutes about 20% of the total lipid composition. It is essential for the optimal function of numerous enzymes that are involved in mitochondrial energy metabolism (Wikipedia). Cardiolipin biosynthesis occurs mainly in the mitochondria, but there also exists an alternative synthesis route for CDP-diacylglycerol that takes place in the endoplasmic reticulum. This second route may supplement this pathway. All membrane-localized enzymes are coloured dark green in the image. First, dihydroxyacetone phosphate (or glycerone phosphate) from glycolysis is used by the cytosolic enzyme glycerol-3-phosphate dehydrogenase [NAD(+)] to synthesize sn-glycerol 3-phosphate. Second, the mitochondrial outer membrane enzyme glycerol-3-phosphate acyltransferase esterifies an acyl-group to the sn-1 position of sn-glycerol 3-phosphate to form 1-acyl-sn-glycerol 3-phosphate (lysophosphatidic acid or LPA). Third, the enzyme 1-acyl-sn-glycerol-3-phosphate acyltransferase converts LPA into phosphatidic acid (PA or 1,2-diacyl-sn-glycerol 3-phosphate) by esterifying an acyl-group to the sn-2 position of the glycerol backbone. PA is then transferred to the inner mitochondrial membrane to continue cardiolipin synthesis. Fourth, magnesium-dependent phosphatidate cytidylyltransferase catalyzes the conversion of PA into CDP-diacylglycerol. Fifth, CDP-diacylglycerol--glycerol-3-phosphate 3-phosphatidyltransferase synthesizes phosphatidylglycerophosphate (PGP). Sixth, phosphatidylglycerophosphatase and protein-tyrosine phosphatase dephosphorylates PGP to form phosphatidylglycerol (PG). Last, cardiolipin synthase catalyzes the synthesis of cardiolipin by transferring a phosphatidyl group from a second CDP-diacylglycerol to PG. It requires a divalent metal cation cofactor.

References
PMID 16678169, PMID 21173190, PMID 22409430, PMID 18238778, PMID 16460752, PMID 24549054, PMID 7772607, PMID 14702039, PMID 17974005